Cardiolipin Biosynthesis CL(14:0/18:0/22:5(4Z,7Z,10Z,13Z,16Z)/18:2(9Z,12Z)) (SMP0275144)

Organism: Mus musculus
Category: Metabolite Pathway / Metabolic

Summary
Cardiolipin (CL) is an important component of the inner mitochondrial membrane where it constitutes about 20% of the total lipid composition. It is essential for the optimal function of numerous enzymes that are involved in mitochondrial energy metabolism (Wikipedia). Cardiolipin biosynthesis occurs mainly in the mitochondria, but there also exists an alternative synthesis route for CDP-diacylglycerol that takes place in the endoplasmic reticulum. This second route may supplement this pathway. All membrane-localized enzymes are coloured dark green in the image. First, dihydroxyacetone phosphate (or glycerone phosphate) from glycolysis is used by the cytosolic enzyme glycerol-3-phosphate dehydrogenase [NAD(+)] to synthesize sn-glycerol 3-phosphate. Second, the mitochondrial outer membrane enzyme glycerol-3-phosphate acyltransferase esterifies an acyl-group to the sn-1 position of sn-glycerol 3-phosphate to form 1-acyl-sn-glycerol 3-phosphate (lysophosphatidic acid or LPA). Third, the enzyme 1-acyl-sn-glycerol-3-phosphate acyltransferase converts LPA into phosphatidic acid (PA or 1,2-diacyl-sn-glycerol 3-phosphate) by esterifying an acyl-group to the sn-2 position of the glycerol backbone. PA is then transferred to the inner mitochondrial membrane to continue cardiolipin synthesis. Fourth, magnesium-dependent phosphatidate cytidylyltransferase catalyzes the conversion of PA into CDP-diacylglycerol. Fifth, CDP-diacylglycerol--glycerol-3-phosphate 3-phosphatidyltransferase synthesizes phosphatidylglycerophosphate (PGP). Sixth, phosphatidylglycerophosphatase and protein-tyrosine phosphatase dephosphorylates PGP to form phosphatidylglycerol (PG). Last, cardiolipin synthase catalyzes the synthesis of cardiolipin by transferring a phosphatidyl group from a second CDP-diacylglycerol to PG. It requires a divalent metal cation cofactor.

References
PMID 3027100, PMID 3755721, PMID 3015943, PMID 1721057, PMID 16682971, PMID 16141072